CoA synthesis in Streptococcus mitis SK1073
Subsystem of AGORA2 Streptococcus mitis SK1073, a genome-scale metabolic model of Streptococcus mitis SK1073, version 2.01. It holds 10 reactions and 12 genes.

reaction | equation | compartment | EC | gene rule | PMID
2 dehydropantoate formaldehyde lyase 3 methyl 2 oxobutanoate forming | 2-Dehydropantoate <-> 3-methyl-2-oxobutanoate + formaldehyde | cytosol | - | HMPREF9958_RS04780 or WP_000571850.1 | -
acyl-carrier protein synthase | apoprotein + Coenzyme A -> acyl carrier protein + proton + adenosine 3,5-bismonophosphate(4-) | cytosol | 2.7.8.7 | HMPREF9958_RS03240 | -
2 dehydropantoate 2 reductase | 2-Dehydropantoate + proton + Nicotinamide adenine dinucleotide phosphate - reduced <-> Nicotinamide adenine dinucleotide phosphate + (R)-Pantoate | cytosol | 1.1.1.169 | (ilvC [WP_000290683.1] or HMPREF9958_RS07820) or WP_000684302.1 or WP_000684302.1 | -
Pantothenate Kinase | ATP + (R)-Pantothenate -> D-4-Phosphopantothenate + ADP + proton | cytosol | 2.7.1.33 | 1008452.3.1337_7.peg | -
Phosphopantothenate-Cysteine Ligase | D-4-Phosphopantothenate + ATP + L-cysteine -> N-((R)-4-Phosphopantothenoyl)-L-cysteine + AMP + proton + Diphosphate | cytosol | 6.3.2.-, 6.3.2.5 | HMPREF9958_RS12190 | -
Phosphopantothenoylcysteine Decarboxylase | N-((R)-4-Phosphopantothenoyl)-L-cysteine + proton -> Carbon dioxide + Pantetheine 4-phosphate | cytosol | 4.1.1.36 | 1008452.3.1801.peg | -
Phosphopantetheine Adenylyltransferase (Ec 2.7.7.3) | ATP + proton + Pantetheine 4-phosphate -> Dephospho-CoA + Diphosphate | cytosol | - | 1008452.3.590_15.peg | -
Dephospho Coenzyme A Kinase | ATP + Dephospho-CoA -> ADP + Coenzyme A + proton | cytosol | 2.7.1.24 | 1008452.3.1624_12.peg | -
ATP:Pantothenate 4-Phosphotransferase | ATP + pantetheine <-> ADP + proton + Pantetheine 4-phosphate | cytosol | 2.7.1.33 | 1008452.3.1337_7.peg | -
(R)-4-Phosphopantothenate:L-Cysteine Ligase Ec:6.3.2.5 | D-4-Phosphopantothenate + CTP + L-cysteine -> N-((R)-4-Phosphopantothenoyl)-L-cysteine + CMP + proton + Diphosphate | cytosol | 6.3.2.5 | 1008452.3.1800.peg | -